SRR9206149.asm1 (Gibbons-Lab/2021_microbiome_course_data): Propanoate metabolism
Organism: an organism or community that the file does not name
4 reactions and 4 genes.
The model file names no subsystems; reactions are grouped by the subsystem or pathway that their identifiers have in BiGG, VMH, KEGG or MetaCyc, so a group may be only a fragment of its pathway.

reaction | equation | compartment | EC | gene rule | PMID
ACS2: Acetyl-CoA synthase (propionate) | ATP + CoA + Propionate (n-C3:0) => AMP + Propanoyl-CoA + Diphosphate | cytosol | 6.2.1.17 | k141_48_35 | -
PACPT_1 | CoA + Propionyladenylate <=> AMP + Propanoyl-CoA | cytosol | - | k141_48_35 | -
PPCOAC: Propionyl-CoA carboxylase | ATP + Bicarbonate + Propanoyl-CoA => ADP + H+ + (S)-Methylmalonyl-CoA + Phosphate | cytosol | 6.4.1.3 | k141_107_25 or k141_122_27 or k141_49_60 | -
APAT_1 | ATP + Propionate (n-C3:0) <=> Propionyladenylate + Diphosphate | cytosol | - | k141_48_35 | -

Genes: k141_48_35, k141_107_25, k141_122_27, k141_49_60